Vitamins and Cofactor Biosynthesis in an organism or community that the file does not name
Subsystem of SRR9205626.asm1 (Gibbons-Lab/2021_microbiome_course_data), a genome-scale metabolic model of an organism or community that the file does not name. It holds 5 reactions and 3 genes.
The model file names no subsystems; reactions are grouped by the subsystem or pathway that their identifiers have in BiGG, VMH, KEGG or MetaCyc, so a group may be only a fragment of its pathway.

- 4-Amino-5-hydroxymethyl-2-methylpyrimidine + CTP -> 4-Amino-2-methyl-5-phosphomethylpyrimidine + CDP + H+ in the cytosol. Hydroxymethylpyrimidine kinase (CTP), encoded by k141_106_149.
- 4-Amino-5-hydroxymethyl-2-methylpyrimidine + UTP -> 4-Amino-2-methyl-5-phosphomethylpyrimidine + H+ + UDP in the cytosol. Hydroxymethylpyrimidine kinase (UTP), encoded by k141_106_149.
- 4-Amino-5-hydroxymethyl-2-methylpyrimidine + GTP -> 4-Amino-2-methyl-5-phosphomethylpyrimidine + GDP + H+ in the cytosol. Hydroxymethylpyrimidine kinase (GTP), encoded by k141_106_149.
- FADH2 + H+ + 5,10-Methylenetetrahydrofolate -> 5-Methyltetrahydrofolate + FAD in the cytosol. 5,10-methylenetetrahydrofolate reductase (FADH2) (EC 1.7.99.5), encoded by k141_71_88.
- D-4'-Phosphopantothenate + CTP + L-Cysteine -> N-((R)-4-Phosphopantothenoyl)-L-cysteine + CDP + H+ + Phosphate in the cytosol. Phosphopantothenate-cysteine ligase (EC 6.3.2.5), encoded by k141_40_6.